Pentose and glucuronate interconversions in Pectobacterium carotovorum subsp. carotovorum (strain PC1)
Subsystem of Path2Models BMID000000141221, a genome-scale metabolic model of Pectobacterium carotovorum subsp. carotovorum (strain PC1). It holds 30 reactions and 37 genes.
The model assigns no subsystems; reactions are grouped by the KEGG pathway of their KEGG reaction, so a group may be only a fragment of its pathway. Arrows are two-way because the pipeline did not curate directions.

1. D-Ribulose-5-phosphate 3-epimerase (MNXR4653_i), EC 5.1.3.1
   D-xylulose 5-phosphate(2-) <=> D-ribulose 5-phosphate(2-)  (intracellular)
   Genes: PC1_3879
   KEGG R01529

2. ATP:D-ribulose 5-phosphotransferase (MNXR35612_i), EC 2.7.1.16, 2.7.1.47
   H(+) + D-ribulose 5-phosphate(2-) + ADP <=> ATP + D-Ribulose  (intracellular)
   Genes: PC1_2028
   KEGG R01526

3. 3-dehydro-L-gulonate-6-phosphate carboxy-lyase (MNXR3177_i), EC 4.1.1.85
   H(+) + 3-dehydro-L-gulonate 6-phosphate <=> L-xylulose 5-phosphate(2-) + CO(2)  (intracellular)
   Genes: PC1_3696
   KEGG R07125

4. L-ribulose-5-phosphate 3-epimerase (MNXR5347_i), EC 5.-.-.-, 5.1.3.1, 5.1.3.22
   L-xylulose 5-phosphate(2-) <=> L-ribulose 5-phosphate(2-)  (intracellular)
   Genes: PC1_3697
   KEGG R03244

5. ATP:L-ribulose 5-phosphotransferase (MNXR4587_i), EC 2.7.1.16
   H(+) + ADP + L-ribulose 5-phosphate(2-) <=> L-Ribulose + ATP  (intracellular)
   Genes: PC1_2028
   KEGG R02439

6. L-Arabinose aldose-ketose-isomerase (MNXR765_i), EC 5.3.1.4
   L-arabinopyranose <=> L-Ribulose  (intracellular)
   Genes: PC1_2027
   KEGG R01761

7. L-ribulose-5-phosphate 4-epimerase (MNXR4588_i), EC 5.1.3.4
   D-xylulose 5-phosphate(2-) <=> L-ribulose 5-phosphate(2-)  (intracellular)
   Genes: PC1_2362 or PC1_3698
   KEGG R05850

8. ATP:L-xylulose 5-phosphotransferase (MNXR35658_i), EC 2.7.1.53
   H(+) + L-xylulose 5-phosphate(2-) + ADP <=> ATP + L-Xylulose  (intracellular)
   Genes: PC1_3695
   KEGG R01901

9. ATP:L-xylulose 1-phosphotransferase (MNXR59298_i), EC 2.7.1.5
   ATP + L-Xylulose <=> ADP + L-Xylulose 1-phosphate  (intracellular)
   Genes: PC1_0420
   KEGG R01902

10. L-xylulose 1-phosphate glycolaldehyde-lyase (glycerone-phosphate-forming) (MNXR59283_i), EC 4.1.2.19
   H(+) + glycolaldehyde + glycerone phosphate <=> L-Xylulose 1-phosphate  (intracellular)
   Genes: PC1_0418
   KEGG R01785

11. ATP:3-dehydro-L-gulonate 6-phosphotransferase (MNXR165_i), EC 2.7.1.53
   H(+) + 3-dehydro-L-gulonate 6-phosphate + ADP <=> ATP + 3-dehydro-L-gulonate  (intracellular)
   Genes: PC1_3695
   KEGG R07127

12. 3-Dehydro-L-gulonate:NAD+ 2-oxidoreductase (MNXR1722_i), EC 1.1.1.130
   H(+) + NADH(2-) + 2,3-diketogulonate <=> 3-dehydro-L-gulonate + NAD(+)  (intracellular)
   Genes: PC1_3692
   KEGG R02637

13. 3-Dehydro-L-gulonate:NADP+ 2-oxidoreductase (MNXR5409_i), EC 1.1.1.130
   H(+) + NADPH + 2,3-diketogulonate <=> NADP(+) + 3-dehydro-L-gulonate  (intracellular)
   Genes: PC1_3692
   KEGG R02639

14. UDP-glucose:NAD+ 6-oxidoreductase (MNXR24865_i), EC 1.1.1.22
   H2O + UDP-D-glucose(2-) + 2 NAD(+) <=> 3 H(+) + 2 NADH(2-) + UDP-alpha-D-glucuronate(3-)  (intracellular)
   Genes: PC1_2929
   KEGG R00286

15. D-Mannonate:NAD+ 5-oxidoreductase (MNXR3421_i), EC 1.1.1.57
   H(+) + NADH(2-) + D-fructuronate <=> D-mannonate + NAD(+)  (intracellular)
   Genes: PC1_0693 or PC1_0805
   KEGG R02454

16. D-mannonate hydro-lyase (MNXR3617_i), EC 4.2.1.8
   H2O + 2-dehydro-3-deoxy-D-gluconate <=> D-mannonate  (intracellular)
   Genes: PC1_0987
   KEGG R05606

17. D-Altronate:NAD+ 3-oxidoreductase (MNXR32450_i), EC 1.1.1.57, 1.1.1.58
   H(+) + NADH(2-) + D-Tagaturonate <=> D-altronate + NAD(+)  (intracellular)
   Genes: PC1_0058 or PC1_0530
   KEGG R02555

18. D-altronate hydro-lyase (2-dehydro-3-deoxy-D-gluconate-forming) (MNXR686_i), EC 4.2.1.7
   H2O + 2-dehydro-3-deoxy-D-gluconate <=> D-altronate  (intracellular)
   Genes: PC1_0531
   KEGG R01540

19. 2-Dehydro-3-deoxy-D-gluconate:NAD+ 5-oxidoreductase (MNXR6834_i), EC 1.1.1.125, 1.1.1.127
   H(+) + NADH(2-) + 3-deoxy-D-glycero-hexo-2,5-diulosonate <=> 2-dehydro-3-deoxy-D-gluconate + NAD(+)  (intracellular)
   Genes: PC1_1909
   KEGG R01542

20. ATP:D-xylulose 5-phosphotransferase (MNXR35620_i), EC 2.7.1.17
   H(+) + D-xylulose 5-phosphate(2-) + ADP <=> ATP + D-Xylulose  (intracellular)
   Genes: PC1_2718 or PC1_4156
   KEGG R01639

21. D-xylose aldose-ketose-isomerase (MNXR32596_i), EC 5.3.1.5
   D-xylose <=> D-Xylulose  (intracellular)
   Genes: PC1_4155
   KEGG R01432

22. UTP:alpha-D-glucose-1-phosphate uridylyltransferase (MNXR37123_i), EC 2.7.7.9
   H(+) + diphosphate(3-) + UDP-D-glucose(2-) <=> H(+) + UTP (3-) + alpha-D-glucose 1-phosphate(2-)  (intracellular)
   Genes: PC1_1319 or PC1_1980
   KEGG R00289

23. D-glucuronate aldose-ketose-isomerase (MNXR2849_i), EC 5.3.1.12
   D-glucopyranuronate <=> D-fructuronate  (intracellular)
   Genes: PC1_0529
   KEGG R01482

24. D-Galacturonate aldose-ketose-isomerase (MNXR55612_i), EC 5.3.1.12
   D-Tagaturonate <=> alpha-D-galacturonate  (intracellular)
   Genes: PC1_0529
   KEGG R01983

25. Poly(1,4-alpha-D-galacturonate) galacturonohydrolase (MNXR59302_i), EC 3.2.1.15, 3.2.1.67
   H2O + Pectate <=> alpha-D-galacturonate + Pectate  (intracellular)
   Genes: PC1_0989
   KEGG R01982, R04320

26. Poly(1,4-alpha-D-galacturonate) glycanohydrolase (MNXR59357_i), EC 3.2.1.15
   H2O + Pectate <=> alpha-D,alpha-D-digalacturonate + Pectate  (intracellular)
   Genes: PC1_0989
   KEGG R02360, R06239

27. Pectin pectylhydrolase (MNXR35715_i), EC 3.1.1.11
   H2O + a pectin <=> methanol + Pectate  (intracellular)
   Genes: PC1_3047 or PC1_4146
   KEGG R02362, R06250

28. (1->4)-alpha-D-galacturonan reducing-end-disaccharide-lyase (MNXR35714_i), EC 4.2.2.2, 4.2.2.9
   4-(4-deoxy-alpha-D-gluc-4-enuronosyl)-D-galacturonate + Pectate <=> Pectate  (intracellular)
   Genes: PC1_2170 or PC1_2863 or PC1_3858 or PC1_3859 or PC1_3860 or PC1_1908
   KEGG R02361

29. 4-(4-deoxy-alpha-D-galact-4-enuronosyl)-D-galacturonate lyase (MNXR7141_i), EC 4.2.2.6
   2 5-dehydro-4-deoxy-D-glucuronate <=> 4-(4-deoxy-alpha-D-gluc-4-enuronosyl)-D-galacturonate  (intracellular)
   Genes: PC1_1884
   KEGG R04382, R06249

30. 5-Dehydro-4-deoxy-D-glucuronate ketol-isomerase (MNXR6566_i), EC 5.3.1.17
   5-dehydro-4-deoxy-D-glucuronate <=> 3-deoxy-D-glycero-hexo-2,5-diulosonate  (intracellular)
   Genes: PC1_1910 or PC1_3915
   KEGG R04383

Genes: PC1_3879, PC1_0989, PC1_3696, PC1_3695, PC1_2027, PC1_2028, PC1_2362, PC1_3698, PC1_3697, PC1_2718, PC1_4156, PC1_4155, PC1_1319, PC1_1980, PC1_2929, PC1_0529, PC1_0693, PC1_0805, PC1_0987, PC1_0531, PC1_0058, PC1_0530, PC1_3692, PC1_3047, PC1_4146, PC1_2170, PC1_2863, PC1_3858, PC1_3859, PC1_3860, PC1_1908, PC1_1884, PC1_1910, PC1_3915, PC1_1909, PC1_0420, PC1_0418